One subsystem of AUG15_reduced_model_CF_ZeLa_P2_Bio148 (LewisLabUCSD/iCHO3K), a genome-scale metabolic model of an organism or community that the file does not name: 73 reactions and 118 genes.

reaction | equation | compartment | EC | gene rule | PMID
glycerol kinase | atp c10h12n5o13p3 + glycerol -> H+ + adp c10h12n5o10p2 + glycerol 3-phosphate | mitochondrion | 2.7.1.30 | Gk5 | -
CDP-Diacylglycerol-Glycerol-3-Phosphate 3-Phosphatidyltransferase | glycerol 3-phosphate + cytidine-5'-diphosphate-diacylglycerol -> H+ + cmp c9h12n3o8p + phosphatidyl glycerol phosphate | mitochondrion | - | Pgs1 | -
glycerol-3-phosphate acyltransferase | glycerol 3-phosphate + rtotalcoa -> CoA + lysophosphatidic acid | mitochondrion | - | Gpam or Gpat2 | -
1-acylglycerol-3-phosphate O-acyltransferase 1 | rtotal2coa + lysophosphatidic acid -> CoA + phosphatidate(2-) | mitochondrion | - | Agpat5 or Gpat2 or Agpat4 or Abhd5 or Mboat2 or Gpat3 or Agpat2 or Agpat1 or Agpat5 or Agpat3 or Lclat1 | -
phosphatidate cytidylyltransferase | H+ + ctp c9h12n3o14p3 + phosphatidate(2-) -> diphosphate + cytidine-5'-diphosphate-diacylglycerol | mitochondrion | - | Cds1 or Cds2 | -
CDP-Diacylglycerol:Phosphatidylglycerol 3-Phosphatidyltransferase | cytidine-5'-diphosphate-diacylglycerol + phosphatidylglycerol(1-) -> H+ + cmp c9h12n3o8p + cardiolipin | mitochondrion | - | Crls1 | -
Formate Dehydrogenase | 2 H+ + 2 NADPH + palmitoyl-coa (n-c16:0coa) -> CoA + 2 NADP+ + hexadecanol | peroxisome | - | LOC100758702 or Far1 | -
1-Acyl-Glycerone-3-Phosphate:Long-Chain-Alcohol O-3-Phospho-2-Oxopropanyltransferase | Dihydroxyacetone phosphate acyl ester + hexadecanol -> hexadecanoate (n-c16:0) + o-alkylglycerone phosphate(2-) | peroxisome | - | Agps | -
ATP:Glycerone Phosphotransferase | atp c10h12n5o13p3 + dihydroxyacetone -> H+ + adp c10h12n5o10p2 + dihydroxyacetone phosphate | extracellular space | - | Tkfc | -
Phosphatidylserine decarboxylase | H+ + phosphatidylserine -> co2 + phosphatidylethanolamine | mitochondrion | - | Pisd | -
phosphatidylethanolamine N-methyltransferase | 3 s-adenosyl-l-methionine + phosphatidylethanolamine -> 3 H+ + 3 s-adenosyl-l-homocysteine + phosphatidylcholine | mitochondrion | - | Pemt | -
choline phosphatase | h2o + phosphatidylcholine -> H+ + choline c5h14no + phosphatidate(2-) | mitochondrion | - | Pld1 | -
Acylglycerol kinase | atp c10h12n5o13p3 + Diacylglycerol -> H+ + adp c10h12n5o10p2 + phosphatidate(2-) | mitochondrion | - | Agk | -
Beta-Galactosidase, Lysosomal | h2o + ganglioside gm1 -> d-galactose + n-acetyl-beta-d-galactosaminyl-(1->4)-[alpha-n-acetylneuraminosyl-(2->3)]-beta-d-galactosyl-beta-d-glucosyl-(1<->1)-ceramide anion | lysosome | - | (Ctsa and Glb1 and Galns and Neu1 and Psap) or (Ctsa and Glb1 and Galns and Neu1 and Gm2a) or (Ctsa and Glb1 and Psap) or (Ctsa and Glb1 and Gm2a) | -
Hexosaminidase A, Lysosomal | h2o + n-acetyl-beta-d-galactosaminyl-(1->4)-[alpha-n-acetylneuraminosyl-(2->3)]-beta-d-galactosyl-beta-d-glucosyl-(1<->1)-ceramide anion -> n-acetyl-d-galactosamine + alpha-n-acetylneuraminosyl-(2->3)-beta-d-galactosyl-(1->4)-beta-d-glucosylceramide(1-); gm3 | lysosome | - | Hexa and (LOC100756951 or LOC100756663 or LOC100766960) and Gm2a | -
Diacylglycerol phosphate kinase | atp c10h12n5o13p3 + Diacylglycerol -> H+ + adp c10h12n5o10p2 + phosphatidate(2-) | cytosol | - | Agk | -
phosphatidate cytidylyltransferase | H+ + phosphatidate(2-) + ctp c9h12n3o14p3 -> diphosphate + cytidine-5'-diphosphate-diacylglycerol | cytosol | - | Cds1 or Cds2 | -
phosphatidyl-CMP: glycerophosphate phosphatidyltransferase | glycerol 3-phosphate + cytidine-5'-diphosphate-diacylglycerol -> H+ + cmp c9h12n3o8p + phosphatidyl glycerol phosphate | cytosol | - | Pgs1 | -
alkyl acylglycerol phosphoethanolamine transferase | H+ + 1-alkyl 2-acylglycerol + cdpethanolamine c11h19n4o11p2 <-> h2o + cmp c9h12n3o8p + 1-alkyl 2-acylglycerol 3-phosphoethanolamine | cytosol | - | Cept1 | -
phosphatidylinositol synthase (Homo sapiens) | cytidine-5'-diphosphate-diacylglycerol + myo-inositol <-> H+ + 1-phosphatidyl-1d-myo-inositol(1-) + cmp c9h12n3o8p | cytosol | - | Cdipt | -
phosphatidylinositol 4-kinase | atp c10h12n5o13p3 + 1-phosphatidyl-1d-myo-inositol(1-) -> H+ + adp c10h12n5o10p2 + 1-phosphatidyl-1d-myo-inositol 4-phosphate(3-) | cytosol | - | Pi4kb or Pi4k2a or Pi4ka | -
phosphatidylinositol 4-phosphate 5-kinase | atp c10h12n5o13p3 + 1-phosphatidyl-1d-myo-inositol 4-phosphate(3-) -> H+ + adp c10h12n5o10p2 + phosphatidylinositol 4,5-bisphosphate | cytosol | - | LOC100750926 or Pip5k1a or Pip5k1c | -
phospholipase A2 (phosphatidylinositol) | h2o + 1-phosphatidyl-1d-myo-inositol(1-) -> H+ + r total 2 position + lysophosphatidylinositol | cytosol | - | Pla2g4a or Pla2g4c or Pla2g4d or Pla2g4e or Pla2g4f or Pla2g6 or Pnpla1 or Pla2g4b | -
alkyl glycerol phosphate acyltransferase | H+ + r total 2 position + o-alkylglycerone phosphate(2-) -> h2o + 1-alkyl 2-acylglycerol 3-phosphate | cytosol | - | Agpat1 | -
alkyl glycerol phosphate hydrolase | h2o + 1-alkyl 2-acylglycerol 3-phosphate -> phosphate + 1-alkyl 2-acylglycerol | cytosol | - | - | -
CDPethanolamine:1-Alkyl-2-Acylglycerol Ethanolaminephosphotransferase | 1-alkyl 2-acylglycerol + cdpethanolamine c11h19n4o11p2 -> cmp c9h12n3o8p + 1-alkyl 2-acylglycerol 3-phosphoethanolamine | cytosol | - | Cept1 or Selenoi | -
alkyl acylglycerol phosphocholine transferase | cdpcholine c14h25n4o11p2 + 1-alkyl 2-acylglycerol -> H+ + h2o + 1-alkyl 2-acylglycerol 3-phosphocholine + cmp c9h12n3o8p | cytosol | - | Cept1 | -
Phospholipase A2 - Alkyl Acyl Pchol | h2o + 1-alkyl 2-acylglycerol 3-phosphocholine -> H+ + 1-alkyl 2-lysoglycerol 3-phosphocholine + r total 2 position | cytosol | - | Pla2g4a or Pla2g4c or Pla2g4d or Pla2g4e or Pla2g4f or Pla2g6 or Pnpla1 or LOC100768312 or Pla2g4b or Pla2g6 | -
Acyl Coenzyme A:1-Alkyl-Sn-Glycero-3-Phosphocholine O-Acyltransferase | rtotalcoa c + 1-alkyl 2-lysoglycerol 3-phosphocholine -> CoA + 1-alkyl 2-acylglycerol 3-phosphocholine | cytosol | - | Lpcat2 or Lpcat3 or LOC103161085 or Lpcat4 | -
alkyl glycerol phosphocholine acetyl transferase | acetyl-coa + 1-alkyl 2-lysoglycerol 3-phosphocholine -> CoA + 1-alkyl 2-acteylglycerol 3-phosphocholine | cytosol | - | LOC100768815 or Lpcat2 or LOC103161085 or Lpcat3 or Lpcat4 or Lpgat1 | -
Platelet-activating factor acetylhydrolase | h2o + 1-alkyl 2-acteylglycerol 3-phosphocholine -> H+ + acetate + 1-alkyl 2-lysoglycerol 3-phosphocholine | cytosol | - | Pafah2 or (LOC100774126 and Pafah1b3) or Pafah1b1 or LOC100774126 or Pafah1b3 | -
Lysophosphatidylinositol acyltransferase | rtotalcoa c + lysophosphatidylinositol -> CoA + 1-phosphatidyl-1d-myo-inositol(1-) | cytosol | - | Mboat7 | -
Phosphatidylglycerol phosphate phosphatase (cho) | h2o + phosphatidyl glycerol phosphate -> phosphate + phosphatidylglycerol(1-) | cytosol | - | Ptpmt1 | -
phospholipase A2 (phosphatidylglycerol) | h2o + phosphatidylglycerol(1-) -> H+ + r total 2 position + 1 acyl phosphoglycerol | cytosol | - | Pla2g2d or Pla2g10 or Pla2g2e or Pla2g2a | -
Lysophosphatidylglycerol acyltransferase | rtotalcoa c + 1 acyl phosphoglycerol -> CoA + phosphatidylglycerol(1-) | cytosol | - | Mboat1 or Lpgat1 | -
Alpha-Galactosidase, Lysosomal | h2o + trihexosyl ceramide -> d-galactose + galactosyl glucosyl ceramide | lysosome | - | Gla and Psap | -
1- (Sn-Glycero-3-Phospho)-1D-Myo-Inositol Glycerophosphohydrolase | h2o + sn-glycero-3-phospho-1-inositol -> H+ + glycerol 3-phosphate + myo-inositol | cytosol | - | Gde1 | -
Glycerol-3-Phosphate Dehydrogenase (NAD) | NAD+ + glycerol 3-phosphate <-> H+ + NADH + dihydroxyacetone phosphate | cytosol | 1.1.1.8, 1.1.1.94 | Gpd1 or Gpd1l | -
Glycerol-3-Phosphate Dehydrogenase [NAD (P)+] | H+ + NADPH + dihydroxyacetone phosphate -> NADP+ + glycerol 3-phosphate | cytosol | - | Gpd1 | -
glycerol-3-phosphate acyltransferase | glycerol 3-phosphate + rtotalcoa c -> CoA + lysophosphatidic acid | cytosol | - | Gpam or Gpat3 or Gpat4 or Gpat2 | -
alkaline phosphatase | h2o + dihydroxyacetone phosphate -> phosphate + glycerone, dihydroxyacetone | cytosol | 3.1.3, 3.1.3.1, 3.1.3.2 | LOC100751774 or Alpl or LOC100751196 or LOC113833527 or LOC100750903 | -
dihydroxyacetone kinase | atp c10h12n5o13p3 + glycerone, dihydroxyacetone -> H+ + adp c10h12n5o10p2 + dihydroxyacetone phosphate | cytosol | 2.7.1.29 | Tkfc | -
Sn-Glycero-3-Phospho-1-Inositol Inositolphosphohydrolase | h2o + sn-glycero-3-phospho-1-inositol <-> H+ + glycerol + 1d-myo-inositol 1-phosphate(2-) | cytosol | - | Gdpd2 | -
Ceramide phosphate Phosphatase | h2o + ceramide 1-phosphate(2-) -> phosphate + n-acylsphingosine | cytosol | - | Plpp3 or Plpp1 or Plpp2 or Plpp5 or Plpp7 | -
GapFill-R02056 | s-adenosyl-l-methionine + phosphatidylethanolamine <-> s-adenosyl-l-homocysteine + phosphatidyl-n-methylethanolamine | cytosol | - | Pemt | -
RE0066 | s-adenosyl-l-methionine + phosphatidyl-n-methylethanolamine -> 2 H+ + s-adenosyl-l-homocysteine + phosphatidyl-n-dimethylethanolamine | cytosol | 2.1.1.103, 2.1.1.16, 2.1.1.71 | - | -
S-Adenosyl-L-Methionine:Phosphatidyl-N-Dimethylethanolamine N-Methyltransferase | s-adenosyl-l-methionine + phosphatidyl-n-dimethylethanolamine -> s-adenosyl-l-homocysteine + phosphatidylcholine | cytosol | 2.1.1.16, 2.1.1.71 | Pemt | -
Phospholipase A2, cytosolic | h2o + phosphatidylcholine -> H+ + lysophosphatidylcholine + r total 2 position | cytosol | - | Pla2g6 or Pla2g3 or Pla2g4a or Pla2g12a or Pla2g5 or Pla2g2f or Pla2g4b or Pla2g4e or Pla2g4c or Pla2g4f or LOC100768312 or Pla2g2a or Pla2g2e or Pla2g4d | -
lysophospholipase | h2o + lysophosphatidylcholine -> H+ + rtotal c + sn-glycero-3-phosphocholine | cytosol | - | Pla2g4a or Lypla1 or LOC100759021 | -
Glycerophosphodiester phosphodiesterase (Glycerophosphocholine) | h2o + sn-glycero-3-phosphocholine -> H+ + glycerol 3-phosphate + choline c5h14no | cytosol | 3.1.4.2, 3.1.4.46 | Gpcpd1 | -
Phosphatidylserine synthase 1 cho | l-serine + phosphatidylcholine <-> phosphatidylserine + choline c5h14no | cytosol | - | Ptdss1 | -
Choline kinase | atp c10h12n5o13p3 + choline c5h14no -> H+ + adp c10h12n5o10p2 + choline phosphate c5h13no4p | cytosol | 2.7.1.32 | Chkb and Chka | -
choline phosphate cytididyltransferase | H+ + ctp c9h12n3o14p3 + choline phosphate c5h13no4p -> diphosphate + cdpcholine c14h25n4o11p2 | cytosol | 2.7.7.15 | Pcyt1a or Pcyt1b | -
choline phosphotransferase | Diacylglycerol + cdpcholine c14h25n4o11p2 -> H+ + phosphatidylcholine + cmp c9h12n3o8p | cytosol | - | Cept1 or Chpt1 | -
Phosphatidylserine synthase 2 cho | l-serine + phosphatidylethanolamine <-> phosphatidylserine + ethanolamine | cytosol | - | LOC100763873 or Ptdss2 or Ptdss1 | -
Ethanolamine kinase | atp c10h12n5o13p3 + ethanolamine -> H+ + adp c10h12n5o10p2 + ethanolamine phosphate c2h7no4p | cytosol | 2.7.1.82 | Etnk2 or Etnk1 or (Chkb and Chka) | -
phosphoethanolamine cytidyltransferase | H+ + ctp c9h12n3o14p3 + ethanolamine phosphate c2h7no4p -> diphosphate + cdpethanolamine c11h19n4o11p2 | cytosol | 2.7.7.14 | Pcyt2 | -
ethanolamine phosphotransferase | Diacylglycerol + cdpethanolamine c11h19n4o11p2 -> H+ + phosphatidylethanolamine + cmp c9h12n3o8p | cytosol | 2.7.8.1 | Cept1 or Selenoi | -
Phospholipase D | h2o + phosphatidylethanolamine -> H+ + phosphatidate(2-) + ethanolamine | cytosol | - | Pld1 or Pld3 or Pld2 or Pld4 | -
S-Adenosyl-L-Methionine:Phosphatidylethanolamine N-Methyltransferase | s-adenosyl-l-methionine + phosphatidylethanolamine -> 2 H+ + s-adenosyl-l-homocysteine + pe-nme-ld-pool | cytosol | - | Pemt | -
S-Adenosyl-L-Methionine:Phosphatidyl-N-Methylethanolamine N-Methyltransferase | s-adenosyl-l-methionine + pe-nme-ld-pool -> H+ + s-adenosyl-l-homocysteine + phosphatidyl-n-dimethylethanolamine | cytosol | - | Pemt | -
phospholipase A2 (phosphatidylethanolamine) | h2o + phosphatidylethanolamine -> H+ + lysophosphatidylethanolamine + r total 2 position | cytosol | - | Pla2g4d or Pla2g4f or Pla2g4b or Pla2g3 or Pla2g2f or LOC100761323 or Pla2g5 or Pla2g10 or Pla2g2d or Pla2g2e or Pla2g2a | -
Lysophospholipase | h2o + lysophosphatidylethanolamine -> H+ + r total 2 position + sn-glycerol-3-pe | cytosol | - | Lypla2 or Pnpla6 or Pla2g15 or Pla2g4a or Pnpla7 or Pnpla8 or Plb1 or Aspg or Clcf1 | -
Sn-Glycero-3-Phosphoethanolamine Glycerophosphohydrolase | h2o + sn-glycerol-3-pe -> H+ + glycerol 3-phosphate + ethanolamine | cytosol | - | Gpcpd1 | -
Lysophosphatidylethanolamine acyltransferase | lysophosphatidylethanolamine + rtotalcoa c -> CoA + phosphatidylethanolamine | cytosol | - | Lpcat2 or Lpcat3 or LOC103161085 or Lpcat4 | -
BiGGRxn49 | H+ + phosphatidylserine <-> co2 + phosphatidylethanolamine | cytosol | - | Pisd | -
Sphinganine 1-phosphate aldolase | ethanolamine phosphate c2h7no4p + hexadecanal c16h32o -> sphinganine 1 phosphate c18h39no5p | cytosol | - | Sgpl1 | -
phospholipase A2 (phosphatidylserine) | h2o + phosphatidylserine -> H+ + r total 2 position + lysophosphatidylserine | cytosol | - | Ddhd1 or Pla1a | -
Lysophosphatidylserine acyltransferase | rtotalcoa c + lysophosphatidylserine -> CoA + phosphatidylserine | cytosol | - | Lpcat3 or Lpcat4 or Mboat1 | -
Glycerophosphocholine Phosphodiesterase | h2o + sn-glycero-3-phosphocholine -> H+ + choline c5h14no + glycerol 2-phosphate | cytosol | - | Gpcpd1 | -
Lysophosphatidylcholine acyltransferase | rtotalcoa c + lysophosphatidylcholine -> CoA + phosphatidylcholine | cytosol | - | LOC100768815 or Lpcat2 or LOC103161085 or Lpcat3 or Lpcat4 | -
dilysocardiolipin acyltransferase | H+ + rtotalcoa c + 2,2'-dilysocardiolipin -> CoA + monolysocardiolipin | cytosol | - | Lclat1 | -
phospholipase A2 (monolysocardiolipin) | h2o + monolysocardiolipin -> 2 H+ + r total 2 position + 2,2'-dilysocardiolipin | cytosol | - | Pla2g4a or Pla2g4c or Pla2g4d or Pla2g4e or Pla2g4f or Pla2g6 or Pnpla1 or Pla2g4b | -

Subsystem: GLYCEROPHOSPHOLIPID METABOLISM